Cardiolipin Biosynthesis CL(10:0/15:0/15:1(9Z)/24:0) (PW004792)

Organism: Saccharomyces cerevisiae S288C
Source: YMDB

Proteins
Probable 1-acyl-sn-glycerol-3-phosphate acyltransferase (SLC1, YDL052C, P33333); Glycerol-3-phosphate O-acyltransferase 1 (GPT1, YBL011W, P32784); Glycerol-3-phosphate O-acyltransferase 2 (GPT2, YKR067W, P36148); Lysophospholipid acyltransferase (ALE1, YOR175C, Q08548); CDP-diacylglycerol--glycerol-3-phosphate 3-phosphatidyltransferase (PGS1, YCL004W, P25578); Phosphatidate cytidylyltransferase (CDS1, YBR029C, P38221); Cardiolipin synthase (CRD1, YDL142C, Q07560); Lipase 5 (TGL5, YOR081C, Q12043); Lipase 4 (TGL4, YKR089C, P36165); Phosphatidylglycerophosphatase GEP4, mitochondrial (GEP4, YHR100C, P38812); Taz1p (N1NWI7); Cld1p (N1P9W4); Mitochondrial distribution and morphology protein 35 (MDM35, YKL053C-A, O60200); Mitochondrial distribution and morphology protein 10 (MDM10, YAL010C, P18409); Maintenance of mitochondrial morphology protein 1 (MMM1, YLL006W, P41800); Mitochondrial distribution and morphology protein 34 (MDM34, YGL219C, P53083); Phosphatidate cytidylyltransferase, mitochondrial (TAM41, YGR046W, P53230); Protein UPS1, mitochondrial (UPS1, YLR193C, Q05776); Lysophosphatidic acid:oleoyl-CoA acyltransferase 1 (LOA1, YPR139C, Q06508); Mitochondrial distribution and morphology protein 12 (MDM12, YOL009C, Q92328)

Metabolites
Coenzyme A; Glycerol 3-phosphate; Pyrophosphate; LPA(16:0/0:0); Cytidine triphosphate; Palmityl-CoA; Dihydroxyacetone phosphate; Cytidine monophosphate; NADPH; NADP; hexadec-2-enoyl-CoA; palmitoyl-CoA; hydron; water; phosphate; PA(16:0/16:1(9Z)); CL(10:0/15:0/15:1(9Z)/24:0); 1-MLCL(0:0/10:0/15:0/15:1(9Z)); 2-MLCL(10:0/15:0/15:1(9Z)/0:0); CDP-DG(10:0/15:0); CDP-DG(15:1(9Z)/24:0); PA(10:0/15:0); PGP(16:0/16:0); PG(16:0/16:0); Glycerone phosphate

Reactions of these enzymes among the pathway's metabolites
1. PA(10:0/15:0) + Hydrogen Ion + Cytidine triphosphate => Pyrophosphate + CDP-DG(10:0/15:0); enzyme: Phosphatidate cytidylyltransferase (CDS1), Phosphatidate cytidylyltransferase, mitochondrial (TAM41)
2. CDP-DG(10:0/15:0) + Glycerol 3-phosphate => PGP(16:0/16:0) + Hydrogen Ion + Cytidine monophosphate; enzyme: CDP-diacylglycerol--glycerol-3-phosphate 3-phosphatidyltransferase (PGS1)
3. PGP(16:0/16:0) + water => phosphate + PG(16:0/16:0); enzyme: Phosphatidylglycerophosphatase GEP4, mitochondrial (GEP4)
4. PG(16:0/16:0) + CDP-DG(15:1(9Z)/24:0) => Cytidine monophosphate + Hydrogen Ion + CL(10:0/15:0/15:1(9Z)/24:0); enzyme: Cardiolipin synthase (CRD1)
5. CL(10:0/15:0/15:1(9Z)/24:0) => 1-MLCL(0:0/10:0/15:0/15:1(9Z)); enzyme: Cld1p (N1P9W4)
6. 2-MLCL(10:0/15:0/15:1(9Z)/0:0) => CL(10:0/15:0/15:1(9Z)/24:0); enzyme: Taz1p (N1NWI7)